A KEGG organism pathway
Organism: Streptococcus anginosus C238 (Prokaryotes > Bacteria > Bacilli > Streptococcus)
The steps and any description are KEGG's general ones. This genome's genes are matched to them by orthology.

[Reactions]
O-Phospho-4-hydroxy-L-threonine => 4-Hydroxy-L-threonine. O-Phospho-4-hydroxy-L-threonine + H2O <=> 4-Hydroxy-L-threonine + Orthophosphate (R05086, EC 4.2.3.1). Catalysed by threonine synthase: thrC (SANR_0106).
Pyridoxal => Pyridoxal phosphate. ATP + Pyridoxal <=> ADP + Pyridoxal phosphate (R00174, EC 2.7.1.35). Catalysed by pyridoxine kinase: thiD (SANR_1690).
Pyridoxine => Pyridoxine phosphate. ATP + Pyridoxine <=> ADP + Pyridoxine phosphate (R01909, EC 2.7.1.35). Catalysed by pyridoxine kinase: thiD.
Pyridoxamine => Pyridoxamine phosphate. ATP + Pyridoxamine <=> ADP + Pyridoxamine phosphate (R02493, EC 2.7.1.35). Catalysed by pyridoxine kinase: thiD.

The pathway described above: Vitamin B6 metabolism - Streptococcus anginosus C238
KEGG pathway sanc00750
Class: Metabolism > Metabolism of cofactors and vitamins
